Tyrosine, Tryptophan, and Phenylalanine Metabolism in Bacillus subtilis
Subsystem of Bacillus subtilis 46.1-3 (Dengtongchu/Genome-metabolic-model), a genome-scale metabolic model of Bacillus subtilis. It holds 18 reactions and 24 genes.
The model file names no subsystems; reactions are grouped by the subsystem or pathway that their identifiers have in BiGG, VMH, KEGG or MetaCyc, so a group may be only a fragment of its pathway.

reaction | equation | compartment | EC | gene rule | PMID
3-deoxy-D-arabino-heptulosonate 7-phosphate synthetase | D-Erythrose 4-phosphate + H2O + Phosphoenolpyruvate => 2-Dehydro-3-deoxy-D-arabino-heptonate 7-phosphate + Phosphate | cytosol | 2.5.1.54 | NODE_35_length_39252_cov_103_086711_12 | -
3-dehydroquinate synthase | 2-Dehydro-3-deoxy-D-arabino-heptonate 7-phosphate => 3-Dehydroquinate + Phosphate | cytosol | 4.2.3.4 | NODE_11_length_92788_cov_99_675021_63 | -
3-dehydroquinate dehydratase, irreversible | 3-Dehydroquinate => 3-Dehydroshikimate + H2O | cytosol | 4.2.1.10 | NODE_26_length_60136_cov_108_682479_4 or NODE_85_length_2896_cov_88_739721_1 or NODE_8_length_138059_cov_95_423521_69 | -
Shikimate dehydrogenase | 3-Dehydroshikimate + H+ + NADPH <=> NADP+ + Shikimate | cytosol | 1.1.1.25, 1.1.1.282 | NODE_42_length_32334_cov_100_044424_25 | -
Shikimate kinase | ATP + Shikimate => ADP + H+ + Shikimate 5-phosphate | cytosol | 2.7.1.71 | NODE_6_length_140871_cov_106_585337_41 | -
3-phosphoshikimate 1-carboxyvinyltransferase | Phosphoenolpyruvate + Shikimate 5-phosphate <=> 5-O-(1-Carboxyvinyl)-3-phosphoshikimate + Phosphate | cytosol | 2.5.1.19 | NODE_11_length_92788_cov_99_675021_53 | -
Chorismate synthase | 5-O-(1-Carboxyvinyl)-3-phosphoshikimate => Chorismate + Phosphate | cytosol | 4.2.3.5 | NODE_11_length_92788_cov_99_675021_64 | -
Anthranilate synthase | Chorismate + L-Glutamine => Anthranilate + L-Glutamate + H+ + Pyruvate | cytosol | 4.1.3.27 | NODE_11_length_92788_cov_99_675021_61 and NODE_36_length_39173_cov_105_221298_33 | -
Anthranilate phosphoribosyltransferase | Anthranilate + 5-Phospho-alpha-D-ribose 1-diphosphate => Diphosphate + N-(5-Phospho-D-ribosyl)anthranilate | cytosol | 2.4.2.18 | NODE_11_length_92788_cov_99_675021_60 | -
Phosphoribosylanthranilate isomerase (irreversible) | N-(5-Phospho-D-ribosyl)anthranilate => 1-(2-Carboxyphenylamino)-1-deoxy-D-ribulose 5-phosphate | cytosol | 5.3.1.24 | NODE_11_length_92788_cov_99_675021_58 or NODE_78_length_4693_cov_89_392686_3 | -
Indole-3-glycerol-phosphate synthase | 1-(2-Carboxyphenylamino)-1-deoxy-D-ribulose 5-phosphate + H+ => C'-(3-Indolyl)-glycerol 3-phosphate + CO2 + H2O | cytosol | 4.1.1.48 | NODE_11_length_92788_cov_99_675021_59 | -
Tryptophan synthase (indoleglycerol phosphate) | C'-(3-Indolyl)-glycerol 3-phosphate + L-Serine => Glyceraldehyde 3-phosphate + H2O + L-Tryptophan | cytosol | 4.2.1.20 | NODE_11_length_92788_cov_99_675021_56 and NODE_11_length_92788_cov_99_675021_57 | -
Tryptophanase (L-tryptophan) | H2O + L-Tryptophan <=> Indole + Ammonium + Pyruvate | cytosol | 4.1.99.1 | - | -
Phenylalanine transaminase | 2-Oxoglutarate + L-Phenylalanine <=> L-Glutamate + Phenylpyruvate | cytosol | 2.6.1.1, 2.6.1.5, 2.6.1.57, 2.6.1.9 | NODE_11_length_92788_cov_99_675021_55 or NODE_1_length_223798_cov_105_673043_234 or NODE_44_length_27353_cov_103_618661_25 | -
Tyrosine transaminase | 2-Oxoglutarate + L-Tyrosine <=> 3-(4-Hydroxyphenyl)pyruvate + L-Glutamate | cytosol | 2.6.1.1, 2.6.1.5, 2.6.1.57, 2.6.1.9 | NODE_11_length_92788_cov_99_675021_55 or NODE_1_length_223798_cov_105_673043_234 or NODE_44_length_27353_cov_103_618661_25 | -
Chorismate mutase | Chorismate => Prephenate | cytosol | 5.4.99.5 | NODE_11_length_92788_cov_99_675021_62 or NODE_17_length_69658_cov_100_357797_34 or NODE_35_length_39252_cov_103_086711_12 | -
Prephenate dehydrogenase | NAD+ + Prephenate => 3-(4-Hydroxyphenyl)pyruvate + CO2 + NADH | cytosol | 1.3.1.12 | NODE_11_length_92788_cov_99_675021_54 | -
Prephenate dehydratase | H+ + Prephenate => CO2 + H2O + Phenylpyruvate | cytosol | 4.2.1.51, 4.2.1.91 | NODE_17_length_69658_cov_100_357797_33 | -

Genes: NODE_11_length_92788_cov_99_675021_60, NODE_11_length_92788_cov_99_675021_61, NODE_36_length_39173_cov_105_221298_33, NODE_11_length_92788_cov_99_675021_62, NODE_17_length_69658_cov_100_357797_34, NODE_35_length_39252_cov_103_086711_12, NODE_11_length_92788_cov_99_675021_64, NODE_11_length_92788_cov_99_675021_63, NODE_26_length_60136_cov_108_682479_4, NODE_85_length_2896_cov_88_739721_1, NODE_8_length_138059_cov_95_423521_69, NODE_11_length_92788_cov_99_675021_59, NODE_11_length_92788_cov_99_675021_55, NODE_1_length_223798_cov_105_673043_234, NODE_44_length_27353_cov_103_618661_25, NODE_11_length_92788_cov_99_675021_54, NODE_17_length_69658_cov_100_357797_33, NODE_11_length_92788_cov_99_675021_58, NODE_78_length_4693_cov_89_392686_3, NODE_11_length_92788_cov_99_675021_53, NODE_42_length_32334_cov_100_044424_25, NODE_6_length_140871_cov_106_585337_41, NODE_11_length_92788_cov_99_675021_56, NODE_11_length_92788_cov_99_675021_57